One subsystem of 1496.5105.PATRIC.KEGGprot.bhi (csbl/cdifficile_diet_interactions), a genome-scale metabolic model of an organism or community that the file does not name: 7 reactions and 17 genes.
The model file names no subsystems; reactions are grouped by the subsystem or pathway that their identifiers have in BiGG, VMH, KEGG or MetaCyc, so a group may be only a fragment of its pathway.
The model names genes by KEGG entries, such as amij:EQM06_11510. These are probably homologs, not this organism's own genes.

1. ethylnitronate:oxygen 2-oxidoreductase (nitrite-forming), EC 1.13.12.16
   Ethylnitronate + O2 + H+ + FMNH2 <=> H2O + FMN + Acetaldehyde + Nitrite  (cytosol)
   Genes: amij:EQM06_11510 or pdc:CDIF630_02349

2. ammonium-hydroxide:NADP+ oxidoreductase, EC 1.7.1.4
   Nitrite + 3 NADH + 4 H+ => NH4OH + H2O + 3 NAD  (cytosol)
   Genes: cbj:H04402_01403 or fva:FV113G1_06790 or cad:Curi_c17840 or ctc:CTC_02521

3. Ferredoxin--Nitrite Reductase, EC 1.7.7.1
   7 H+ + Nitrite + 6 Reducedferredoxin <=> 2 H2O + NH3 + 6 Oxidizedferredoxin  (cytosol)
   Genes: cdf:CD630_24310

4. reduced ferredoxin:dinitrogen oxidoreductase (ATP-hydrolysing), EC 1.18.6.1
   N2 + 16 H2O + 16 ATP + 8 Reducedferredoxin <=> H2 + 16 ADP + 16 Phosphate + 2 NH3 + 6 H+ + 8 Oxidizedferredoxin  (cytosol)
   Genes: metf:CFE53_03355 or mzi:HWN40_01995

5. ATP:carbamate phosphotransferase, EC 2.7.2.2
   Carbamate + ATP <=> ADP + Carbamoylphosphate  (cytosol)
   Genes: haxi:HAALTHF_04080n or cdf:CD630_35880 or cdf:CD630_35900 or cdf:CD630_35910 or cdf:CD630_35890

6. Nitrile aminohydrolase, EC 3.5.5.1, 3.5.5.2, 3.5.5.5
   R-CN + 2 H2O <=> Carboxylic acid + NH3  (cytosol)
   Genes: cdf:CD630_28420 or lrs:PX52LOC_04805

7. Hydroxylamine Reductase (Nadh), EC 1.7.1.10, 1.7.99.1
   Hydroxylamine + NADH + 2 H+ => H2O + NAD + NH3  (cytosol)
   Genes: cdf:CD630_21680

Subsystem: Nitrogen metabolism